Anaplerotic Reactions in an organism or community that the file does not name
Subsystem of SRR9205575.asm1 (Gibbons-Lab/2021_microbiome_course_data), a genome-scale metabolic model of an organism or community that the file does not name. It holds 5 reactions and 5 genes.
The model file names no subsystems; reactions are grouped by the subsystem or pathway that their identifiers have in BiGG, VMH, KEGG or MetaCyc, so a group may be only a fragment of its pathway.

- L-Malate + NAD+ => CO2 + NADH + Pyruvate in the cytosol. Malic enzyme (NAD) (EC 1.1.1.38, 1.1.1.39), encoded by k141_87_14.
- L-Malate + NADP+ => CO2 + NADPH + Pyruvate in the cytosol. Malic enzyme (NADP) (EC 1.1.1.40), encoded by k141_87_14.
- H2O + Diphosphate => H+ + 2 Phosphate in the cytosol. Inorganic diphosphatase (EC 3.6.1.1), encoded by k141_16_154 or k141_92_370 or k141_97_87.
- H2O + Inorganic triphosphate => H+ + Phosphate + Diphosphate in the cytosol. Inorganic triphosphatase (EC 3.6.1.25), encoded by k141_16_154.
- ATP + Oxaloacetate => ADP + CO2 + Phosphoenolpyruvate in the cytosol. Phosphoenolpyruvate carboxykinase (EC 4.1.1.49), encoded by k141_19_80.